One subsystem of Micromonas_commoda_SEED_model (dengxiao01/model_contorl), a genome-scale metabolic model of Micromonas commoda: 7 reactions and 1 gene.
The model file names no subsystems; reactions are grouped by the subsystem or pathway that their identifiers have in BiGG, VMH, KEGG or MetaCyc, so a group may be only a fragment of its pathway.

- NADP + 2 GSH <=> NADPH + H+ + Oxidized glutathione in the cytosol_0. glutathione:NADP+ oxidoreductase (EC 1.6.4.2, 1.8.1.7), encoded by unknown gene.
- NADP + 2 GSH <=> NADPH + H+ + Oxidized glutathione in the stroma_0. glutathione:NADP+ oxidoreductase (EC 1.6.4.2, 1.8.1.7), encoded by unknown gene.
- NADP + 2 GSH <=> NADPH + H+ + Oxidized glutathione in the mitochondria_0. glutathione:NADP+ oxidoreductase (EC 1.6.4.2, 1.8.1.7), encoded by unknown gene.
- NADP + D-threo-Isocitric acid => NADPH + CO2 + 2-Oxoglutarate in the cytosol_0. Isocitrate NADP plus oxidoreductase decarboxylating (EC 1.1.1.42), encoded by 97369.
- NADP + D-threo-Isocitric acid => NADPH + CO2 + 2-Oxoglutarate in the stroma_0. Isocitrate NADP plus oxidoreductase decarboxylating d0 (EC 1.1.1.42), encoded by 97369.
- NADP + D-threo-Isocitric acid => NADPH + CO2 + 2-Oxoglutarate in the mitochondria_0. Isocitrate NADP plus oxidoreductase decarboxylating m0 (EC 1.1.1.42), encoded by 97369.
- NADP + D-threo-Isocitric acid => NADPH + CO2 + 2-Oxoglutarate in the peroxisome_0. Isocitrate NADP plus oxidoreductase decarboxylating x0 (EC 1.1.1.42), encoded by 97369.

Subsystem: Glutathione metabolism